Cardiolipin Biosynthesis CL(14:0/15:1(11Z)/15:1(9Z)/22:1(11Z)) (SMP0007954, PW008812)

Organism: Saccharomyces cerevisiae
Category: Metabolite Pathway / Metabolic

Summary
The biosynthesis of cardiolipin (CL) begins in the endoplasmic reticulum. Glycerone phosphate interacts with an NADPH resulting in the release of NADP and glycerol 3-phosphate. Glycerol 3-phosphate reacts with glycerol-3-phosphate O-acyltransferase resulting in the release of 1-acyl-sn-glycerol 3-phosphate (lysophosphatidic acid or LysoPA). The resulting compound reacts with an acyl-CoA via lysophosphatidate acyltransferase, resulting in the release of a phosphatidic acid (PA or 1,2-diacyl-sn-glycerol 3-phosphate). Phosphatidic acid is transported to the mitochondrial outer membrane. Once in, it gets transported into the mitochondrial inner membrane. The phosphatidic acid reacts with cytidine triphosphate through a phosphatidate cytidyltransferase resulting in the release of a CDP-diacylglycerol (CDP-DG). The resulting compound reacts with a glycerol 3-phosphate through a CDP-diacylglycerol-glycerol-3-phosphate 3-phosphatidyltransferase resulting in the release of cytidine monophosphate and phosphatidylglycerophosphate (PGP). PGP reacts with phosphatidylglycerophosphatase GEP4 resulting in the release of phosphatidylglycerol (PG). PG reacts with a CDP-DG through a cardiolipin synthase resulting in the release of CL and cytidine monophosphate. Cardiolipin remodelling begins with the removal of an acyl chain to form 1-monolysocardiolipin (1-MLCL) via the lipase Cld1p. This is followed by the enzyme Taz1p transferring an acyl chain from a phospholipid (e.g. phosphatidylcholine) to reform cardiolipin.

Proteins
Glycerol-3-phosphate O-acyltransferase 2 (GPT2, P36148); Glycerol-3-phosphate O-acyltransferase 1 (SCT1, P32784); acyl-CoA:lyso-phospholipid acyltransferase (ALE1, Q08548); Probable 1-acyl-sn-glycerol-3-phosphate acyltransferase (SLC1, P33333); Lipase 4 (TGL4, P36165); Lysophosphatidic acid:oleoyl-CoA acyltransferase 1 (LOA1, Q06508); Lipase 5 (TGL5, Q12043); CDP-diacylglycerol--glycerol-3-phosphate 3-phosphatidyltransferase (PGS1, P25578); Phosphatidate cytidylyltransferase, mitochondrial (TAM41, P53230); Phosphatidylglycerophosphatase GEP4, mitochondrial (GEP4, P38812); Protein UPS1, mitochondrial (UPS1, Q05776); Mitochondrial distribution and morphology protein 34 (MDM34, P53083); Phosphatidate cytidylyltransferase (CDS1, P38221); Mitochondrial distribution and morphology protein 35 (MDM35, O60200); Maintenance of mitochondrial morphology protein 1 (MMM1, P41800); Mitochondrial distribution and morphology protein 10 (MDM10, P18409); Mitochondrial distribution and morphology protein 12 (MDM12, Q92328); Cardiolipin synthase (CMP-forming) (CRD1, Q07560); lipase Cldp1 (CENPK1137D_3078, N1P9W4); transacylase Taz1p (CENPK1137D_1833, N1NWI7)

Metabolites
(2E)-Hexadecenoyl-CoA; 1-MLCL(0:0/16:0/16:0/16:0); 1-palmitoylglycerol 3-phosphate; 2-MLCL(16:0/16:0/16:0/0:0); CDP-DG(14:0/15:1(11Z)); CDP-DG(16:0/16:0); CL(14:0/15:1(11Z)/15:1(9Z)/22:1(11Z)); Coenzyme A; Cytidine monophosphate; Cytidine triphosphate; Glycerol 3-phosphate; Glycerone phosphate; Hydrogen Ion; NADP; NADPH; PA(14:0/15:1(11Z)); PG(16:0/16:0); PGP(16:0/16:0); Palmityl-CoA; Phosphate; Pyrophosphate; Water

Reactions
1. Hydrogen Ion + Glycerone phosphate + NADPH => NADP + Glycerol 3-phosphate
2. (2E)-Hexadecenoyl-CoA + Glycerol 3-phosphate => Coenzyme A + 1-palmitoylglycerol 3-phosphate; catalysed by Glycerol-3-phosphate O-acyltransferase (GPT2, SCT1)
3. Palmityl-CoA + 1-palmitoylglycerol 3-phosphate => Coenzyme A + PA(14:0/15:1(11Z)); catalysed by oleoyl-CoA: lysophosphatidate acyltransferase (LOA1, ALE1, TGL4, SLC1, TGL5)
4. Transport: PA(14:0/15:1(11Z)) [Mitochondrial Outer Membrane] => PA(14:0/15:1(11Z)) [Inner Membrane]; transporter: Ups1/Mdm35p heterodimer (UPS1, MDM35)
5. Transport: PA(14:0/15:1(11Z)) [Endoplasmic Reticulum] => PA(14:0/15:1(11Z)) [Mitochondrial Outer Membrane]; transporter: ERMES COMPLEX (MMM1, MDM12, MDM10, MDM34)
6. Cytidine triphosphate + PA(14:0/15:1(11Z)) + Hydrogen Ion => CDP-DG(14:0/15:1(11Z)) + Pyrophosphate; catalysed by Phosphatidate cytidylyltransferase (CDS1, TAM41); EC 2.7.7.41
7. CDP-DG(14:0/15:1(11Z)) + Glycerol 3-phosphate => Cytidine monophosphate + PGP(16:0/16:0) + Hydrogen Ion; catalysed by CDP-diacylglycerol--glycerol-3-phosphate 3-phosphatidyltransferase (PGS1); EC 2.7.8.5
8. Water + PGP(16:0/16:0) => PG(16:0/16:0) + Phosphate; catalysed by Phosphatidylglycerophosphatase GEP4, mitochondrial (GEP4); EC 3.1.3.27
9. PG(16:0/16:0) + CDP-DG(16:0/16:0) => Cytidine monophosphate + Hydrogen Ion + CL(14:0/15:1(11Z)/15:1(9Z)/22:1(11Z)); catalysed by Cardiolipin synthase (CMP-forming) (CRD1); EC 2.7.8.41
10. CL(14:0/15:1(11Z)/15:1(9Z)/22:1(11Z)) => CL(14:0/15:1(11Z)/15:1(9Z)/22:1(11Z)) (the change is not specified)
11. CL(14:0/15:1(11Z)/15:1(9Z)/22:1(11Z)) => 1-MLCL(0:0/16:0/16:0/16:0); catalysed by lipase Cldp1 (CENPK1137D_3078)
12. 1-MLCL(0:0/16:0/16:0/16:0) => 2-MLCL(16:0/16:0/16:0/0:0)
13. 2-MLCL(16:0/16:0/16:0/0:0) => 2-MLCL(16:0/16:0/16:0/0:0) (the change is not specified)
14. 2-MLCL(16:0/16:0/16:0/0:0) => CL(14:0/15:1(11Z)/15:1(9Z)/22:1(11Z)); catalysed by transacylase Taz1p (CENPK1137D_1833)

References
PMID 8196651, PMID 7961476, PMID 15210723, PMID 7476212, PMID 8789261, PMID 9169874, PMID 11544256, PMID 8196765, PMID 24374639, PMID 7608137, PMID 1332308, PMID 8972579, PMID 8203164